Cholesterol metabolism in Homo sapiens
Subsystem of Empty model structure (qLSLab/integrate), a genome-scale metabolic model of Homo sapiens. It holds 22 reactions and 12 genes.
The model file names no subsystems; reactions are grouped by the subsystem or pathway that their identifiers have in BiGG, VMH, KEGG or MetaCyc, so a group may be only a fragment of its pathway.

- 2 farnesylPPc => Presqualene Diphosphate + Ppic in the cytosol. Farnesyl-Diphosphate:Farnesyl-Diphosphate Farnesyltransferase, encoded by ENSG00000284967.
- Presqualene Diphosphate + Hc + NADPHc => NADPc + Ppic + Squalene in the cytosol. Presqualene-Diphosphate Diphosphate-Lyase (Reducing, Squalene-Forming), encoded by ENSG00000284967.
- 4-Methylzymosterol-intermediate-1 + NADPc => 3 keto 4 methylzymosterol + CO2c + Hc + NADPHc in the cytosol. 3Beta-Hydroxysteroid-4Alpha-Carboxylate 3-Dehydrogenase (Decarboxylating), encoded by NSDHL or MAGEA2B.
- 3 keto 4 methylzymosterol + 3 Hc + NADPc => 4Alpha-Methylzymosterol + NADPHc in the cytosol. 3Beta-Hydroxysteroid 3-Dehydrogenase, encoded by HSD17B7.
- 4Alpha-Methylzymosterol + Hc + NADPHc + O2c => 4-Hydroxymethyl-5-Cholesta-8,24-Dien-3-Ol + H2Oc + NADPc in the cytosol. Methylsterol Monooxygenase, encoded by MSMO1 or FAXDC2.
- 4-Hydroxymethyl-5-Cholesta-8,24-Dien-3-Ol + Hc + NADPHc + O2c => 4-Formyl-5-Cholesta-8,24-Dien-3-Ol + 2 H2Oc + NADPc in the cytosol. Methylsterol Monooxygenase, encoded by MSMO1 or FAXDC2.
- 4-Formyl-5-Cholesta-8,24-Dien-3-Ol + Hc + NADPHc + O2c => 4-Carboxy-5-Cholesta-8,24-Dien-3-Ol + H2Oc + NADPc in the cytosol. Methylsterol Monooxygenase, encoded by MSMO1 or FAXDC2.
- 4-Carboxy-5-Cholesta-8,24-Dien-3-Ol + NADPc => 5Alpha-Cholesta-8,24-Dien-3-One + CO2c + Hc + NADPHc in the cytosol. 3Beta-Hydroxysteroid-4Alpha-Carboxylate 3-Dehydrogenase (Decarboxylating), encoded by NSDHL.
- 5Alpha-Cholesta-8,24-Dien-3-One + Hc + NADPHc => NADPc + Zymosterol in the cytosol. 3Beta-Hydroxysteroid 3-Dehydrogenase, encoded by HSD17B7.
- Zymosterol => 5alpha-Cholesta-7,24-dien-3beta-ol in the cytosol. Delta8,24-cholestadien-3beta-ol delta7-delta8-isomerase (EC 5.3.3.5), encoded by EBP.
- 5alpha-Cholesta-7,24-dien-3beta-ol + Hc + NADPHc + O2c => 7-Dehydrodesmosterol + 2 H2Oc + NADPc in the cytosol. HMR 1516, encoded by SC5D.
- 7-Dehydrodesmosterol + Hc + NADPHc => Desmosterol; 3beta-cholesta-5,24-dien-3-ol + NADPc in the cytosol. 7-Dehydrocholesterol Reductase (EC 1.3.1.21), no gene assigned.
- Desmosterol; 3beta-cholesta-5,24-dien-3-ol + Hc + NADPHc => cholesterolc + NADPc in the cytosol. Desmosterol reductase (EC 1.3.1.72), no gene assigned.
- acetoacetylCoAc + acetylCoAc + H2Oc => CoAc + Hc + HMGCoAc in the cytosol. cHMGCS (EC 2.3.3.10), encoded by HMGCS1.
- Hc + NADPHc + O2c + Squalene => S Squalene 2 3 epoxide + H2Oc + NADPc in the cytosol. Squalene monooxygenase (EC 1.14.13.132, 1.14.14.17, 1.14.99.7), encoded by SQLE.
- Hc + Lanosterol + NADPHc + O2c => 4,4-Dimethyl-14Alpha-Hydroxymethyl-5Alpha-Cholesta-8,24-Dien-3Beta-Ol + H2Oc + NADPc in the cytosol. Sterol 14Alpha-Demethylase, encoded by CYP51A1.
- 4,4-Dimethyl-14Alpha-Hydroxymethyl-5Alpha-Cholesta-8,24-Dien-3Beta-Ol + Hc + NADPHc + O2c => 4,4-Dimethyl-14Alpha-Formyl-5Alpha-Cholesta-8,24-Dien-3Beta-Ol + 2 H2Oc + NADPc in the cytosol. Sterol 14Alpha-Demethylase, encoded by CYP51A1.
- 4,4-Dimethyl-14Alpha-Formyl-5Alpha-Cholesta-8,24-Dien-3Beta-Ol + NADPHc + O2c => 4,4-dimethylcholesta-8-14-24-trienol + formatec + H2Oc + NADPc in the cytosol. Sterol 14Alpha-Demethylase, encoded by CYP51A1.
- 4,4-dimethylzymosterol + Hc + NADPHc + O2c => 4-Hydroxymethyl-4-Methyl-5-Cholesta-8,24-Dien-3-Ol + H2Oc + NADPc in the cytosol. Methylsterol Monooxygenase, encoded by MSMO1 or FAXDC2.
- 4-Hydroxymethyl-4-Methyl-5-Cholesta-8,24-Dien-3-Ol + Hc + NADPHc + O2c => 4-Formyl-4-Methyl-5-Cholesta-8,24-Dien-3-Ol + 2 H2Oc + NADPc in the cytosol. Methylsterol Monooxygenase, encoded by MSMO1 or FAXDC2.
- 4-Formyl-4-Methyl-5-Cholesta-8,24-Dien-3-Ol + Hc + NADPHc + O2c => 4-Methylzymosterol-intermediate-1 + H2Oc + NADPc in the cytosol. Methylsterol Monooxygenase, encoded by MSMO1 or FAXDC2.
- acetoAcCoAm + acetylCoAm + H2Om => CoAm + Hm + HMGCoAm in the mitochondrium. mHMGCS (EC 2.3.3.10), encoded by HMGCS2.